Purine synthesis in Campylobacter jejuni subsp jejuni 260 94
Subsystem of AGORA2 Campylobacter jejuni subsp jejuni 260 94, a genome-scale metabolic model of Campylobacter jejuni subsp jejuni 260 94, version 2.01. It holds 11 reactions and 20 genes.

1. adenylsuccinate lyase, EC 4.3.2.2
   N6-(1,2-Dicarboxyethyl)-AMP <-> AMP + Fumarate  (cytosol)
   Genes: (WP_002869130.1 or CJJ26094_RS01885 or WP_002787425.1 or CJJ26094_RS00355 or WP_002854035.1) or (CJJ26094_RS01885 or WP_002869130.1 or WP_002787425.1 or CJJ26094_RS00355 or WP_002854035.1)
   Rhea 16856; KEGG R01083; MetaNetX MNXR95493

2. adenylosuccinate lyase, EC 4.3.2.2
   (S)-2-[5-Amino-1-(5-phospho-D-ribosyl)imidazole-4-carboxamido]succinate <-> 5-Amino-1-(5-Phospho-D-ribosyl)imidazole-4-carboxamide + Fumarate  (cytosol)
   Genes: (WP_002869130.1 or CJJ26094_RS01885 or WP_002787425.1 or CJJ26094_RS00355 or WP_002854035.1) or (WP_002854035.1 or CJJ26094_RS00355 or WP_002787425.1 or CJJ26094_RS01885 or WP_002869130.1)
   MetaNetX MNXR95494

3. Phosphoribosylaminoimidazolecarboxamide Formyltransferase, EC 2.1.2.3
   10-Formyltetrahydrofolate + 5-Amino-1-(5-Phospho-D-ribosyl)imidazole-4-carboxamide <-> 5-Formamido-1-(5-phospho-D-ribosyl)imidazole-4-carboxamide + 5,6,7,8-Tetrahydrofolate  (cytosol)
   Genes: CJJ26094_RS06355 and CJJ26094_RS06355
   Rhea 22195; KEGG R04560; MetaNetX MNXR95639

4. IMP Cyclohydrolase, EC 2.1.2.3, 3.5.4.10
   H2O + IMP <-> 5-Formamido-1-(5-phospho-D-ribosyl)imidazole-4-carboxamide  (cytosol)
   Genes: CJJ26094_RS06355 and CJJ26094_RS06355
   Rhea 18448; KEGG R01127; MetaNetX MNXR100783

5. Glutamine Phosphoribosyldiphosphate Amidotransferase, EC 2.4.2.14
   L-glutamine + H2O + 5-Phospho-alpha-D-ribose 1-diphosphate -> L-glutamate + Diphosphate + 5-Phospho-beta-D-ribosylamine  (cytosol)
   Genes: (CJJ26094_RS05130 or WP_002854619.1) or CJJ26094_RS05770
   Rhea 14908; KEGG R01072; MetaNetX MNXR100287

6. phosphoribosylglycinamide synthetase, EC 6.3.4.13
   ATP + Glycine + 5-Phospho-beta-D-ribosylamine -> ADP + N1-(5-Phospho-D-ribosyl)glycinamide + H+ + phosphate  (cytosol)
   Genes: WP_002853496.1 or CJJ26094_RS07745
   MetaNetX MNXR69784

7. phosphoribosylglycinamide formyltransferase, irreversible, EC 2.1.2.2
   10-Formyltetrahydrofolate + N1-(5-Phospho-D-ribosyl)glycinamide -> N2-Formyl-N1-(5-phospho-D-ribosyl)glycinamide + H+ + 5,6,7,8-Tetrahydrofolate  (cytosol)
   Genes: (WP_002854200.1 or CJJ26094_RS05085) or (WP_002854200.1 or CJJ26094_RS05085)
   MetaNetX MNXR2551

8. Phosphoribosylformylglycinamidine Synthase, EC 6.3.5.3
   ATP + N2-Formyl-N1-(5-phospho-D-ribosyl)glycinamide + L-glutamine + H2O -> ADP + 2-(Formamido)-N1-(5-phospho-D-ribosyl)acetamidine + L-glutamate + H+ + phosphate  (cytosol)
   Genes: CJJ26094_RS03035 and CJJ26094_RS03030 and CJJ26094_RS06365
   MetaNetX MNXR103165

9. phosphoribosylaminoimidazole synthase, EC 6.3.3.1
   ATP + 2-(Formamido)-N1-(5-phospho-D-ribosyl)acetamidine -> ADP + 5-amino-1-(5-phospho-D-ribosyl)imidazole + 2 H+ + phosphate  (cytosol)
   Genes: (WP_002855427.1 or CJJ26094_RS02515) or (WP_002855427.1 or CJJ26094_RS02515)
   MetaNetX MNXR103157

10. Phosphoribosylaminoimidazole carboxylase, EC 4.1.1.21
   5-amino-1-(5-phospho-D-ribosyl)imidazole + ATP + Bicarbonate -> 5-amino-1-(5-phospho-D-ribosyl)imidazole-4-carboxylate + ADP + H+ + phosphate  (cytosol)
   Genes: CJJ26094_RS03895 and unknown gene
   MetaNetX MNXR79878

11. phosphoribosylaminoimidazolesuccinocarboxamide synthase, EC 6.3.2.6
   5-amino-1-(5-phospho-D-ribosyl)imidazole-4-carboxylate + L-aspartate + ATP -> (S)-2-[5-Amino-1-(5-phospho-D-ribosyl)imidazole-4-carboxamido]succinate + ADP + H+ + phosphate  (cytosol)
   Genes: CJJ26094_RS03025 or (CJJ26094_RS02515 or WP_002855427.1)
   MetaNetX MNXR103158

Genes: WP_002869130.1, CJJ26094_RS01885, WP_002787425.1, CJJ26094_RS00355, WP_002854035.1, CJJ26094_RS06355, CJJ26094_RS03895, WP_002854200.1, CJJ26094_RS05085, CJJ26094_RS05130, WP_002854619.1, CJJ26094_RS05770, WP_002853496.1, CJJ26094_RS07745, WP_002855427.1, CJJ26094_RS02515, CJJ26094_RS03025, CJJ26094_RS03035, CJJ26094_RS03030, CJJ26094_RS06365